A KEGG organism pathway
Organism: Clostridium baratii (Prokaryotes > Bacteria > Clostridia > Clostridium)
The steps and any description are KEGG's general ones. This genome's genes are matched to them by orthology.

[Reactions]
* Nitrite => Ammonia. Ammonia + 2 H2O + 6 Oxidized ferredoxin <=> Nitrite + 6 Reduced ferredoxin + 6 H+ (R00790, EC 1.7.7.1). Catalysed by ferredoxin-nitrite reductase: U729_1400.

This pathway is Nitrogen cycle - Clostridium baratii.
KEGG pathway cbv01310
Class: Pathway map
